P3_A11 (Mvgnu/glyclact): Central Metabolism
Organism: an organism or community that the file does not name
4 reactions and 3 genes.
The model file names no subsystems; reactions are grouped by the subsystem or pathway that their identifiers have in BiGG, VMH, KEGG or MetaCyc, so a group may be only a fragment of its pathway.

1. 1,3-propanediol dehydrogenase, EC 1.1.1.202
   3-Hydroxypropanal + H+ + NADH ⇌ 1,3-Propanediol + NAD+  (cytosol)
   Genes: BMIGEFGA_03784
   Rhea 23188, 23189; KEGG R03119; MetaNetX MNXR94691

2. Isobutyryl-CoA mutase, EC 5.4.99.13
   Butanoyl-CoA ⇌ Isobutyryl-CoA  (cytosol)
   Rhea 13141, 13142; KEGG R01181; MetaNetX MNXR100777

3. Inositol 2-dehydrogenase, EC 1.1.1.18
   Myo-Inositol + NAD+ → 2-Inosose + H+ + NADH  (cytosol)
   Genes: BMIGEFGA_02563 or BMIGEFGA_02565
   Rhea 16949, 16950; KEGG R01183; MetaNetX MNXR100842

4. Vinylacetyl-CoA Delta-isomerase, EC 5.3.3.3
   Vinylacetyl-CoA ⇌ Crotonoyl-CoA  (cytosol)
   Rhea 10572, 10573; KEGG R03031; MetaNetX MNXR105181